One subsystem of AGORA2 Bifidobacterium dentium ATCC 27679, a genome-scale metabolic model of Bifidobacterium dentium ATCC 27679, version 2.01: 3 reactions and 5 genes.

- ATP + D-glycerate => 3-Phospho-D-glycerate + ADP + proton in the cytosol. ATP:(R)-Glycerate 3-Phosphotransferase Ec:2.7.1.31, encoded by (HMPREF0168_RS05260 or WP_003839710.1 or HMPREF0168_RS02305) or HMPREF0168_RS05650.
- Isocitrate + Nicotinamide adenine dinucleotide phosphate <=> oxalatosuccinate(3-) + proton + Nicotinamide adenine dinucleotide phosphate - reduced in the cytosol. Isocitrate:NADP+ Oxidoreductase (Decarboxylating) Ec:1.1.1.42, encoded by HMPREF0168_RS03035.
- oxalatosuccinate(3-) + proton => 2-Oxoglutarate + Carbon dioxide in the cytosol. Oxalosuccinate:NADP+ Oxidoreductase (Decarboxylating) Ec:1.1.1.42, encoded by HMPREF0168_RS03035.

Subsystem: Unassigned